Ubiquinone and other terpenoid-quinone biosynthesis in Streptococcus pseudopneumoniae IS7493
Subsystem of AGORA 1.03 Streptococcus pseudopneumoniae IS7493, a genome-scale metabolic model of Streptococcus pseudopneumoniae IS7493. It holds 5 reactions.

1. 2-octaprenyl-6-methoxyphenol hydroxylase (anaerobic)
   2-Octaprenyl-6-methoxyphenol + 2 ATP + 3 Water + Nicotinamide adenine dinucleotide -> 2-Octaprenyl-6-methoxy-1,4-benzoquinol + 2 ADP + 3 proton + Nicotinamide adenine dinucleotide - reduced + 2 hydrogenphosphate  (cytosol)

2. 2-Octaprenyl-6-methoxy-benzoquinol methylase, EC 2.1.1.201
   2-Octaprenyl-6-methoxy-1,4-benzoquinol + S-Adenosyl-L-methionine -> 2-Octaprenyl-3-methyl-6-methoxy- 1,4-benzoquinol + S-Adenosyl-L-homocysteine + proton  (cytosol)

3. 2-Octaprenyl-3-methyl-6-methoxy-1,4-benzoquinol hydroxylase (anaerobic)
   2-Octaprenyl-3-methyl-6-methoxy- 1,4-benzoquinol + 2 ATP + 3 Water + Nicotinamide adenine dinucleotide -> 2-Octaprenyl-3-methyl-5-hydroxy-6-methoxy-1,4-benzoquinol + 2 ADP + 3 proton + Nicotinamide adenine dinucleotide - reduced + 2 hydrogenphosphate  (cytosol)

4. 3-Dimethylubiquinonol 3-methyltransferase, EC 2.1.1.64
   2-Octaprenyl-3-methyl-5-hydroxy-6-methoxy-1,4-benzoquinol + S-Adenosyl-L-methionine -> S-Adenosyl-L-homocysteine + proton + Ubiquinol-8  (cytosol)

5. 2-Octaprenylphenol hydroxylase (anaerobic)
   2-Octaprenylphenol + 2 ATP + 3 Water + Nicotinamide adenine dinucleotide -> 2-Octaprenyl-6-hydroxyphenol + 2 ADP + 3 proton + Nicotinamide adenine dinucleotide - reduced + 2 hydrogenphosphate  (cytosol)